Starch and sucrose metabolism in Burkholderia cenocepacia (strain HI2424)
Subsystem of Path2Models BMID000000141155, a genome-scale metabolic model of Burkholderia cenocepacia (strain HI2424). It holds 27 reactions and 41 genes.
The model assigns no subsystems; reactions are grouped by the KEGG pathway of their KEGG reaction, so a group may be only a fragment of its pathway. Arrows are two-way because the pipeline did not curate directions.

1. alpha-D-Glucose 6-phosphate ketol-isomerase, EC 5.3.1.9
   beta-D-fructofuranose 6-phosphate(2-) <=> alpha-D-glucose 6-phosphate(2-)  (intracellular)
   Genes: Bcen2424_1917 or MetaCyc_GHR7_1964_MONOMER

2. alpha-D-Glucose 1-phosphate 1,6-phosphomutase, EC 5.4.2.10, 5.4.2.2, 5.4.2.5, 5.4.2.6, 5.4.2.8
   alpha-D-glucose 6-phosphate(2-) <=> alpha-D-glucose 1-phosphate(2-)  (intracellular)
   Genes: Bcen2424_0893 or MetaCyc_GHR7_1336_MONOMER

3. UTP:alpha-D-glucose-1-phosphate uridylyltransferase, EC 2.7.7.9
   H(+) + diphosphate(3-) + UDP-D-glucose(2-) <=> H(+) + UTP (3-) + alpha-D-glucose 1-phosphate(2-)  (intracellular)
   Genes: Bcen2424_1440 or Bcen2424_3977 or MetaCyc_GHR7_4051_MONOMER or MetaCyc_GHR7_1479_MONOMER

4. ATP:alpha-D-glucose 6-phosphotransferase, EC 2.7.1.1, 2.7.1.2
   H(+) + alpha-D-glucose 6-phosphate(2-) + ADP <=> ATP + alpha-D-glucose  (intracellular)
   Genes: Bcen2424_0965

5. sucrose alpha-glucohydrolase, EC 3.2.1.20, 3.2.1.21, 3.2.1.22, 3.2.1.26, 3.2.1.48
   sucrose + H2O <=> beta-D-fructofuranose + alpha-D-glucose  (intracellular)
   Genes: Bcen2424_4158

6. D-Glucoside glucohydrolase, EC 3.2.1.21
   H2O + D-glucoside <=> a primary alcohol + alpha-D-glucose  (intracellular)
   Genes: Bcen2424_2414 or Bcen2424_4195 or Bcen2424_5652

7. maltose glucohydrolase, EC 3.2.1.20
   maltose + H2O <=> 2 alpha-D-glucose  (intracellular)
   Genes: Bcen2424_4158 or Bcen2424_6494

8. alpha-D-Glucose 6-phosphate phosphohydrolase, EC 3.1.3.9
   H2O + alpha-D-glucose 6-phosphate(2-) <=> phosphate + alpha-D-glucose  (intracellular)
   Genes: Bcen2424_0965

9. ATP:D-fructose 6-phosphotransferase, EC 2.7.1.1, 2.7.1.4
   H(+) + ADP + beta-D-fructofuranose 6-phosphate(2-) <=> beta-D-fructofuranose + ATP  (intracellular)
   Genes: Bcen2424_1540 or Bcen2424_2597 or Bcen2424_2974

10. UDPglucose:D-glucose-6-phosphate 1-alpha-D-glucosyltransferase, EC 2.4.1.15
   H(+) + UDP + alpha,alpha-trehalose 6-phosphate(2-) <=> alpha-D-glucose 6-phosphate(2-) + UDP-D-glucose(2-)  (intracellular)
   Genes: Bcen2424_1158 or Bcen2424_2393 or Bcen2424_4442 or MetaCyc_GHR7_4516_MONOMER or MetaCyc_GHR7_1195_MONOMER or MetaCyc_GHR7_2462_MONOMER

11. UDP-glucose:NAD+ 6-oxidoreductase, EC 1.1.1.22
   H2O + UDP-D-glucose(2-) + 2 NAD(+) <=> 3 H(+) + 2 NADH(2-) + UDP-alpha-D-glucuronate(3-)  (intracellular)
   Genes: Bcen2424_1051 or Bcen2424_3821 or MetaCyc_GHR7_3894_MONOMER or MetaCyc_GHR7_1082_MONOMER

12. UDP-glucose:glycogen 4-alpha-D-glucosyltransferase, EC 2.4.1.12
   UDP + Cellulose <=> UDP-D-glucose(2-) + Cellulose  (intracellular)
   Genes: Bcen2424_1385

13. 1,4-beta-D-Glucan glucohydrolase, EC 3.2.1.21
   H2O + Cellulose <=> beta-D-glucose + Cellulose  (intracellular)
   Genes: Bcen2424_2414 or Bcen2424_4195 or Bcen2424_5652

14. cellobiose glucohydrolase, EC 3.2.1.21
   H2O + cellobiose <=> 2 beta-D-glucose  (intracellular)
   Genes: Bcen2424_2414 or Bcen2424_4195 or Bcen2424_5652

15. 1,4-(1,3;1,4)-beta-D-Glucan 4-glucanohydrolase, EC 3.2.1.4, 3.2.1.91
   H2O + Cellulose <=> cellobiose + Cellulose  (intracellular)
   Genes: Bcen2424_1380

16. Trehalose-6-phosphate phosphohydrolase, EC 3.1.3.12
   H2O + alpha,alpha-trehalose 6-phosphate(2-) <=> alpha,alpha-trehalose + phosphate  (intracellular)
   Genes: Bcen2424_1157 or MetaCyc_GHR7_1194_MONOMER

17. alpha,alpha-trehalose glucohydrolase, EC 3.2.1.28
   alpha,alpha-trehalose + H2O <=> 2 D-glucopyranose  (intracellular)
   Genes: Bcen2424_4864

18. 1,4-alpha-D-Glucan:1,4-alpha-D-glucan 4-alpha-D-glycosyltransferase, EC 2.4.1.25
   maltose <=> D-glucopyranose + linear maltodextrin  (intracellular)
   Genes: Bcen2424_6494 or Bcen2424_4158

19. 1,4-alpha-D-Glucan:1,4-alpha-D-glucan 6-alpha-D-(1,4-alpha-D-glucano)-transferase, EC 2.4.1.18
   linear maltodextrin <=> starch  (intracellular)
   Genes: Bcen2424_6497

20. 1,4-alpha-D-Glucan glucanohydrolase, EC 3.2.1.1
   starch <=> starch + H2O  (intracellular)
   Genes: Bcen2424_6498

21. R09995
   alpha,alpha-trehalose <=> starch  (intracellular)
   Genes: Bcen2424_6493 or Bcen2424_6495 or Bcen2424_6496

22. alpha-maltose 1-phosphate:(1->4)-alpha-D-glucan 4-alpha-D-maltosyltransferase, EC 2.4.99.16
   linear maltodextrin + phosphate <=> alpha-maltose 1-phosphate + linear maltodextrin  (intracellular)
   Genes: Bcen2424_6499

23. Sucrose:2,1-beta-D-fructan 1-beta-D-fructosyltransferase, EC 2.4.1.10
   sucrose + Levan <=> D-glucopyranose + Levan  (intracellular)
   Genes: Bcen2424_4270

24. 2,6-beta-D-Fructan fructanohydrolase, EC 3.2.1.65
   H2O + Levan <=> Levan  (intracellular)
   Genes: Bcen2424_4269

25. ADP-glucose: D-glucose 1-alpha-D-glucosyltransferase, EC 2.4.1.245
   H(+) + alpha,alpha-trehalose + ADP <=> D-glucopyranose + ADP-D-glucose  (intracellular)
   Genes: MetaCyc_GHR7_6583_MONOMER

26. Maltose alpha-D-glucosylmutase, EC 5.4.99.16, 5.4.99.6
   alpha,alpha-trehalose <=> maltose  (intracellular)
   Genes: Bcen2424_6498

27. beta-D-Glucose 1-phosphate 1,6-phosphomutase, EC 5.4.2.6
   beta-D-glucose 1-phosphate(2-) <=> beta-D-glucose 6-phosphate(2-)  (intracellular)